One subsystem of iCHO_K1_used (KontoravdiLab/Bilevel-strain-design), a genome-scale metabolic model of an organism or community that the file does not name: 10 reactions and 13 genes.

reaction | equation | compartment | EC | gene rule | PMID
2-Hydroxybutyrate:NAD+ oxidoreductase | NAD(1-) + 2-Hydroxybutyrate <=> H+ + NADH(2-) + 2-Oxobutanoate | cytosol | 1.1.1.27 | (100689064) or (100770347) or (100751959) or (100769710) or (100770821) or (100751672) | -
acetate-CoA ligase (ADP-forming) | CoA + ATP(4-) + propionate => ADP(3-) + phosphate + Propanoyl-CoA | cytosol | 6.2.1.13 | 100752902 | -
2-methylcitrate synthase | H2O + Propanoyl-CoA + Oxaloacetate => H+ + CoA + 2-methylcitrate(3-) | cytosol | 2.3.3.5 | - | -
acetyl-CoA synthase (propionate) | CoA + ATP(4-) + propionate => Propanoyl-CoA + AMP(2-) + Diphosphate(3-) | cytosol | 6.2.1.17 | (100752902) or (100750893) | -
Acetoacetyl-CoA:acetate CoA-transferase | CoA + ATP(4-) + acetoacetate => AMP(2-) + Diphosphate(3-) + Acetoacetyl-CoA | cytosol | 6.2.1.16 | 100750893 | -
Acetoacetate decarboxylation (irreversible), mitochondrial | H+ + acetoacetate => CO2 + Acetone | mitochondrion | 4.1.1.4 | - | -
3-hydroxypropanoate:NAD+ oxidoreductase beta-Alanine metabolism / Propanoate metabolism EC:1.1.1.59 | NAD(1-) + 3-hydroxypropionate => H+ + NADH(2-) + 3-oxopropanoate | mitochondrion | 1.1.1.59 | - | -
methylmalonate-semialdehyde dehydrogenase (malonic semialdehyde), mitochondrial | NAD(1-) + CoA + 3-oxopropanoate => NADH(2-) + CO2 + Acetyl-CoA | mitochondrion | 1.2.1, 1.2.1.18, 1.2.1.27 | 100754996 | -
EC:1.2.7.2 | NAD(1-) + CoA + 2-Oxobutanoate <=> NADH(2-) + Propanoyl-CoA + CO2 | mitochondrion | - | - | -
Propanoyl-CoA:FAD 2,3-oxidoreductase, mitochondrial | Propanoyl-CoA + FAD => acryloyl-CoA(4-) + FADH2 | mitochondrion | 1.3.8.7 | (100751213) or (100770943) or (100774097) or (100766828) | -

Subsystem: PROPANOATE METABOLISM